One subsystem of GCA_000156175.1 (dienerlab/2026_strain_course), a genome-scale metabolic model of an organism or community that the file does not name: 15 reactions and 2 genes.

1. citrate hydroxymutase, EC 4.2.1.3
   Citrate <=> Isocitrate  (cytosol)
   Genes: GG692710_1_864

2. Isocitrate:NADP+ oxidoreductase (decarboxylating), EC 1.1.1.42
   NADP + Isocitrate => CO2 + 2-Oxoglutarate + NADPH  (cytosol)
   Genes: GG692711_1_273

3. Isocitrate:NADP+ oxidoreductase (decarboxylating), EC 1.1.1.42
   NADP + Isocitrate <=> H+ + NADPH + Oxalosuccinate  (cytosol)
   Genes: GG692711_1_273

4. oxalosuccinate carboxy-lyase (2-oxoglutarate-forming), EC 1.1.1.42
   H+ + Oxalosuccinate => CO2 + 2-Oxoglutarate  (cytosol)
   Genes: GG692711_1_273

5. Isocitrate:NADP+ oxidoreductase, EC 1.1.1.42
   NADP + D-threo-Isocitric acid <=> H+ + NADPH + Oxalosuccinate  (cytosol)
   Genes: GG692711_1_273

6. Isocitrate:NADP+ oxidoreductase, EC 1.1.1.42
   NADP + D-erythro-Isocitric acid <=> H+ + NADPH + Oxalosuccinate  (cytosol)
   Genes: GG692711_1_273

7. isocitrate hydro-lyase (cis-aconitate-forming), EC 4.2.1.3
   Isocitrate <=> H2O + cis-Aconitate  (cytosol)
   Genes: GG692710_1_864

8. citrate hydro-lyase (cis-aconitate-forming), EC 4.2.1.3
   Citrate <=> H2O + cis-Aconitate  (cytosol)
   Genes: GG692710_1_864

9. isocitrate hydro-lyase (cis-aconitate-forming), EC 4.2.1.3
   D-threo-Isocitric acid <=> H2O + cis-Aconitate  (cytosol)
   Genes: GG692710_1_864

10. isocitrate hydro-lyase (cis-aconitate-forming), EC 4.2.1.3
   D-erythro-Isocitric acid <=> H2O + cis-Aconitate  (cytosol)
   Genes: GG692710_1_864

11. pyruvate ferredoxin oxidoreductase, EC 1.2.7.1
   H+ + CO2 + Acetyl-CoA + 2 Reducedferredoxin <=> Pyruvate + CoA + 2 Oxidizedferredoxin  (cytosol)

12. citrate hydroxymutase, EC 4.2.1.3
   Citrate <=> D-threo-Isocitric acid  (cytosol)
   Genes: GG692710_1_864

13. Isocitrate:NADP+ oxidoreductase (decarboxylating), EC 1.1.1.42
   NADP + D-threo-Isocitric acid => CO2 + 2-Oxoglutarate + NADPH  (cytosol)
   Genes: GG692711_1_273

14. citrate hydroxymutase, EC 4.2.1.3
   Citrate <=> D-erythro-Isocitric acid  (cytosol)
   Genes: GG692710_1_864

15. Isocitrate:NADP+ oxidoreductase (decarboxylating), EC 1.1.1.42
   NADP + D-erythro-Isocitric acid => CO2 + 2-Oxoglutarate + NADPH  (cytosol)
   Genes: GG692711_1_273

Subsystem: reductive TCA cycle I